purine deoxyribonucleosides salvage in an organism or community that the file does not name
Subsystem of VYCS01-draft (chinnyy/Gapseq_sponge_MAGs), a genome-scale metabolic model of an organism or community that the file does not name. It holds 12 reactions and 1 gene.

1. ATP:2'-deoxy-5-hydroxymethylcytidine-5'-diphosphate phosphotransferase, EC 2.7.4.6
   ATP + 2'-Deoxy-5-hydroxymethylcytidine-5'-diphosphate <=> ADP + 2'-Deoxy-5-hydroxymethylcytidine-5'-triphosphate  (cytosol)
   Genes: contig_1_392203_391796

2. ATP:UDP phosphotransferase, EC 2.7.4.6
   ATP + UDP <=> ADP + UTP  (cytosol)
   Genes: contig_1_392203_391796

3. ATP:GDP phosphotransferase, EC 2.7.4.6
   ATP + GDP <=> ADP + GTP  (cytosol)
   Genes: contig_1_392203_391796

4. ATP:nucleoside-diphosphate phosphotransferase, EC 2.7.4.6
   ATP + NDP <=> ADP + NTP  (cytosol)
   Genes: contig_1_392203_391796

5. ATP:CDP phosphotransferase, EC 2.7.4.6
   ATP + CDP <=> ADP + CTP  (cytosol)
   Genes: contig_1_392203_391796

6. ATP:IDP phosphotransferase, EC 2.7.4.6
   ATP + IDP <=> ADP + ITP  (cytosol)
   Genes: contig_1_392203_391796

7. ATP:dADP phosphotransferase, EC 2.7.4.6
   ATP + dADP <=> ADP + dATP  (cytosol)
   Genes: contig_1_392203_391796

8. ATP:dGDP phosphotransferase, EC 2.7.4.6
   ATP + dGDP <=> ADP + dGTP  (cytosol)
   Genes: contig_1_392203_391796

9. ATP:dTDP phosphotransferase, EC 2.7.4.6
   ATP + dTDP <=> ADP + TTP  (cytosol)
   Genes: contig_1_392203_391796

10. ATP:dCDP phosphotransferase, EC 2.7.4.6
   ATP + dCDP <=> ADP + dCTP  (cytosol)
   Genes: contig_1_392203_391796

11. ATP:dUDP phosphotransferase, EC 2.7.4.6
   ATP + dUDP <=> ADP + dUTP  (cytosol)
   Genes: contig_1_392203_391796

12. ATP:dIDP phosphotransferase, EC 2.7.4.6
   ATP + dIDP <=> ADP + dITP  (cytosol)
   Genes: contig_1_392203_391796